One subsystem of Rhodobacter_CACIA_14H1_SEED_model (rtsantos3/RiceMM), a genome-scale metabolic model of an organism or community that the file does not name: 9 reactions and 8 genes.
The model file names no subsystems; reactions are grouped by the subsystem or pathway that their identifiers have in BiGG, VMH, KEGG or MetaCyc, so a group may be only a fragment of its pathway.

- ATP + Nicotinate ribonucleotide <=> PPi + Deamido-NAD in the cytosol_0. ATP:nicotinamide-nucleotide adenylyltransferase (EC 2.7.7.1, 2.7.7.18), encoded by kb|g.220339.CDS.171.
- ATP + NH3 + Deamido-NAD => AMP + NAD + PPi in the cytosol_0. Deamino-NAD+:ammonia ligase (AMP-forming) (EC 6.3.1.5, 6.3.5.1), encoded by kb|g.220339.CDS.2616.
- ATP + H2O + Deamido-NAD + L-Glutamine => AMP + NAD + PPi + L-Glutamate in the cytosol_0. Deamido-NAD+:L-glutamine amido-ligase (AMP-forming) (EC 6.3.5.1), encoded by kb|g.220339.CDS.2616.
- Nicotinate D-ribonucleoside + Phosphate <=> Ribose 1-phosphate + Niacin in the cytosol_0. Nicotinate D-ribonucleoside:orthophosphate ribosyltransferase (EC 2.4.2.1), encoded by kb|g.220339.CDS.3883.
- Nicotinate ribonucleotide + PPi <=> H+ + Niacin + PRPP in the cytosol_0. Nicotinate D-ribonucleotide:pyrophosphate phosphoribosyltransferase (EC 2.4.2.11), encoded by kb|g.220339.CDS.390.
- Phosphate + N-Ribosylnicotinamide <=> Ribose 1-phosphate + Nicotinamide in the cytosol_0. N-Ribosylnicotinamide:orthophosphate ribosyltransferase (EC 2.4.2.1), encoded by kb|g.220339.CDS.3883.
- Nicotinamide + H2O => NH3 + Niacin in the cytosol_0. Nicotinamide amidohydrolase (EC 3.5.1.19, 3.5.1.4), encoded by kb|g.220339.CDS.389.
- NAD + NADPH <=> NADP + NADH in the cytosol_0. NADPH:NAD+ oxidoreductase (B-specific) (EC 1.6.1.1, 1.6.1.2, 1.6.1.3), encoded by kb|g.220339.CDS.4099 or kb|g.220339.CDS.4100.
- ATP + NAD <=> NADP + ADP in the cytosol_0. ATP:NAD+ 2'-phosphotransferase (EC 2.7.1.23), encoded by kb|g.220339.CDS.3400.

Subsystem: Nicotinate and nicotinamide metabolism